One subsystem of AGORA2 Escherichia coli ED1a, a genome-scale metabolic model of Escherichia coli ED1a, version 2.01: 5 reactions and 4 genes.

reaction | equation | compartment | EC | gene rule | PMID
UDP-apiose:apigenin 7-O-beta-D-glucoside 2-O-beta-D-apiofuranosyltransferase | Apigenin 7-O-beta-D-glucoside + UDP-apiose ⇌ Apigenin 7-O-[beta-D-apiosyl-(1->2)-beta-D-glucoside] + H+ + UDP | cytosol | - | ECED1_RS02135 | -
ATP:L-arabinose 1-phosphotransferase | L-arabinose + ATP ⇌ ADP + beta-L-Arabinose 1-phosphate | cytosol | - | WP_000144110.1 or ECED1_RS23225 | -
a-galactosidase (melibiose) | H2O + Melibiose → D-Galactose + D-glucose | cytosol | 3.2.1.22 | ECED1_RS24485 | -
a-galactosidase (stachyose) | H2O + Stachyose ⇌ D-Galactose + Raffinose | cytosol | 3.2.1.22 | ECED1_RS24485 | -
Raffinose galactohydrolase | H2O + Raffinose → D-Galactose + Sucrose | cytosol | 3.2.1.22 | ECED1_RS24485 | -

Genes: ECED1_RS02135, WP_000144110.1, ECED1_RS23225, ECED1_RS24485

Subsystem: Plant polysaccharide degradation